Reactions with no subsystem in Salmonella enterica subsp enterica serovar Newport str CVM 37978
Subsystem of AGORA2 Salmonella enterica subsp enterica serovar Newport str CVM 37978, a genome-scale metabolic model of Salmonella enterica subsp enterica serovar Newport str CVM 37978, version 2.01. It holds 32 reactions and 21 genes.

- ADP [cytosol] + 4 H+ [periplasm] + phosphate [cytosol] => ATP [cytosol] + H2O [cytosol] + 3 H+ [cytosol]. ATP synthase (four protons for one ATP), periplasmatic, no gene assigned.
- 2 H+ [cytosol] + 0.5 O2 [cytosol] + Ubiquinol-8 [cytosol] => H2O [cytosol] + 2 H+ [periplasm] + Ubiquinone-8 [cytosol]. cytochrome oxidase bd (ubiquinol-8: 2 protons), periplasmatic, no gene assigned.
- Formate [cytosol] + 3 H+ [cytosol] + Ubiquinone-8 [cytosol] => CO2 [cytosol] + 2 H+ [periplasm] + Ubiquinol-8 [cytosol]. formate dehydrogenase (quinone-8: 2 protons), periplasmatic, no gene assigned.
- 2 Fe2+ + H+ + NAD+ <=> 2 Fe3+ + NADH in the cytosol. Fe2 NAD oxidoreductase, encoded by SEEN978_RS36440.
- 0.0079397 10-Formyltetrahydrofolate + 0.0079397 2-Demethylmenaquinone 8 + 0.0079397 5-Methyltetrahydrofolate + 0.0079397 acyl carrier protein + 0.0018061 Peptidoglycan polymer (n subunits) + 0.0079397 Adenosylcobalamin + 0.26756 L-alanine + 0.0079397 S-Adenosyl-L-methionine + 0.1934 L-arginine + 0.14833 L-asparagine + 0.14833 L-aspartate + 41.2914 ATP + 0.0079397 calcium(2+) + 0.0079397 Chloride + 0.0085871 cardiolipin (tetraoctadecanoyl, n-C18:0) + 0.0085871 cardiolipin (14-methyl-hexadecanoyl, anteiso-C17) + 0.0085871 cardiolipin (15-methyl-hexadecanoyl, iso-C17) + 0.0079397 CoA + 0.0079397 Co2+ + 0.025039 core oligosaccharide lipid A + 0.026124 CTP + 0.0079397 Cu2+ + 0.056954 L-cysteine + 0.012818 dATP + 0.014054 dCTP + 0.014054 dGTP + DNA replication + 0.02504 dTDP-L-rhamnose + 0.012818 dTTP + 0.0079397 FAD + 0.0079397 Fe2+ + 0.0079397 Fe3+ + 0.261 L-glutamine + 0.261 L-glutamate + 0.40933 Glycine + 0.0079397 Reduced glutathione + 0.042403 GTP + 41.257 H+ + 0.081948 L-histidine + 0.27043 L-isoleucine + 0.0079397 potassium + 0.02504 KDO(2)-lipid IV(A) with laurate + 0.34746 L-leucine + 0.3237 L-lysine + 0.1135 L-methionine + 0.0079397 magnesium + 0.0079397 Mn2+ + 0.0079397 Menaquinone 8 + 0.0079397 NAD+ + 0.0079397 NADP+ + 0.0085871 phosphatidylethanolamine (dioctadecanoyl, n-C18:0) + 0.0085871 Phosphatidylethanolamine (14-methyl-hexadecanoyl, anteiso-C17) + 0.0085871 Phosphatidylethanolamine (15-methyl-hexadecanoyl, iso-C17) + 0.0085871 Phosphatidylglycerol (dioctadecanoyl, n-C18:0) + 0.0085871 Phosphatidylglycerol (14-methyl-hexadecanoyl, anteiso-C17) + 0.0085871 Phosphatidylglycerol (15-methyl-hexadecanoyl, iso-C17) + 0.17619 L-phenylalanine + 0.0079397 Protoheme + 0.16103 L-proline + Protein biosynthesis + 0.0079397 Putrescine + 0.0079397 Pyridoxal 5-phosphate + 0.0079397 Ubiquinone-8 + 0.0079397 Riboflavin + RNA transcription + 0.21675 L-serine + 0.0079397 Siroheme + 0.0079397 sulfate + 0.0079397 Spermidine + 0.0079397 5,6,7,8-Tetrahydrofolate + 0.0079397 Thiamine diphosphate + 0.18684 L-threonine + 0.054496 L-tryptophan + 0.11104 L-tyrosine + 0.0018061 Undecaprenyl diphosphate + 0.028225 UTP + 0.30772 L-valine + 0.0079397 Zinc => 0.0072242 Peptidoglycan polymer (n-1 subunits) + 41.257 ADP + 0.0079397 apoprotein + Produced biomass + 0.0079397 Cobinamide + 0.0079397 5,6-Dimethylbenzimidazole + 45.354 H2O + 41.2491 phosphate + 0.18489 Diphosphate in the cytosol. bio1, no gene assigned.
- H+ + NADH + Riboflavin => NAD+ + Reduced riboflavin in the cytosol. flavin reductase (NAD) (EC 1.5.1.36, 1.5.1.41), encoded by SEEN978_RS31305.
- Reduced ferredoxin + NADP+ => Oxidized ferredoxin + H+ + NADPH in the cytosol. frdo (EC 1.18.1.2), encoded by SEEN978_RS33215 or WP_000796293.1.
- Hydrogen [cytosol] + 2 H+ [cytosol] + Ubiquinone-8 [cytosol] => 2 H+ [periplasm] + Ubiquinol-8 [cytosol]. hydrogenase (ubiquinone-8: 2 protons), periplasmatic, no gene assigned.
- H+ + NADH + Ubiquinone-8 => NAD+ + Ubiquinol-8 in the cytosol. NADH dehydrogenase (ubiquinone-8 ) (EC 1.6.5.3), encoded by WP_000211053.1 or SEEN978_RS26900.
- 4.5 H+ [cytosol] + NADH [cytosol] + Ubiquinone-8 [cytosol] => 3.5 H+ [periplasm] + NAD+ [cytosol] + Ubiquinol-8 [cytosol]. NADH dehydrogenase (ubiquinone-8 & 3.5 protons), periplasmatic, no gene assigned.
- 2 H+ [cytosol] + Nitrate [cytosol] + Ubiquinol-8 [cytosol] => H2O [cytosol] + 2 H+ [periplasm] + Nitrite [cytosol] + Ubiquinone-8 [cytosol]. Nitrate reductase (Ubiquinol-8), periplasmatic, no gene assigned.
- 6 Ferricytochrome c + 2 H2O + Ammonium <=> 6 Ferrocytochrome C + 8 H+ + Nitrite in the cytosol. Cytochrome c nitrite reductase (EC 1.7.2.2), encoded by SEEN978_RS28610.
- Nitrate [periplasm] + Ubiquinol-8 [cytosol] => H2O [periplasm] + Nitrite [periplasm] + Ubiquinone-8 [cytosol]. Respiratory nitrate reductase, periplasmic (Ubiquinol), periplasmatic, no gene assigned.
- 2 H+ [periplasm] + 3 Menaquinol 8 [cytosol] + Nitrite [periplasm] => 2 H2O [periplasm] + 3 Menaquinone 8 [cytosol] + Ammonium [periplasm]. Ammonia-forming cytochrome c nitrite reductase, periplasmic (Menaquinol), periplasmatic, no gene assigned.
- Hydrogen [cytosol] + 2 H+ [cytosol] + Menaquinone 8 [cytosol] => 2 H+ [periplasm] + Menaquinol 8 [cytosol]. Hydrogenase (menaquinone8: 2 protons), periplasmatic, no gene assigned.
- 4 H+ [cytosol] + Menaquinol 8 [cytosol] + 0.5 O2 [cytosol] => H2O [cytosol] + 4 H+ [periplasm] + Menaquinone 8 [cytosol]. Cytochrome oxidase, proton pump (Menaquinol), periplasmatic, no gene assigned.
- H+ + Menaquinone 8 + NADH => Menaquinol 8 + NAD+ in the cytosol. NADH dehydrogenase (menaquinone-8 & 0 protons) (EC 1.6.5.3), encoded by WP_000211053.1 or SEEN978_RS26900.
- 2 H+ [cytosol] + Menaquinol 8 [cytosol] + 0.5 O2 [cytosol] => H2O [cytosol] + 2 H+ [periplasm] + Menaquinone 8 [cytosol]. cytochrome oxidase bd (menaquinol-8: 2 protons), periplasmatic, no gene assigned.
- Dimethyl sulfoxide + Menaquinol 8 => Dimethyl sulfide + H2O + Menaquinone 8 in the cytosol. Dimethyl sulfoxide reductase (Menaquinol 8) (EC 1.8.5.3), encoded by (SEEN978_RS28755 or SEEN978_RS37465) and (SEEN978_RS37455 or SEEN978_RS28745 or SEEN978_RS28130) and (SEEN978_RS37460 or SEEN978_RS28750).
- Dimethyl sulfoxide [periplasm] + Menaquinol 8 [cytosol] => Dimethyl sulfide [periplasm] + H2O [periplasm] + Menaquinone 8 [cytosol]. Dimethyl sulfoxide reductase (Menaquinol), periplasmatic, no gene assigned.
- 2 H+ [cytosol] + Menaquinol 8 [cytosol] + Nitrate [cytosol] => H2O [cytosol] + 2 H+ [periplasm] + Menaquinone 8 [cytosol] + Nitrite [cytosol]. Nitrate reductase (Menaquinol-8), periplasmatic, no gene assigned.
- Menaquinol 8 [cytosol] + Nitrate [periplasm] => H2O [periplasm] + Menaquinone 8 [cytosol] + Nitrite [periplasm]. Respiratory nitrate reductase, periplasmic (Menaquinol), periplasmatic, no gene assigned.
- 2 H+ [periplasm] + Nitrite [periplasm] + 3 Ubiquinol-8 [cytosol] => 2 H2O [periplasm] + Ammonium [periplasm] + 3 Ubiquinone-8 [cytosol]. Ammonia-forming cytochrome c nitrite reductase, periplasmic (Ubiquinol), periplasmatic, no gene assigned.
- H+ + Menaquinol 8 + Trimethylamine N-oxide => H2O + Menaquinone 8 + trimethylamine in the cytosol. Trimethylamine N-oxide reductase (menaquinol 8) (EC 1.6.6.9), encoded by (SEEN978_RS37465 or SEEN978_RS28755) and (SEEN978_RS37460 or SEEN978_RS28750) and (SEEN978_RS28130 or SEEN978_RS28745 or SEEN978_RS37455).
- H+ [periplasm] + Menaquinol 8 [cytosol] + Trimethylamine N-oxide [periplasm] => H2O [periplasm] + Menaquinone 8 [cytosol] + trimethylamine [periplasm]. Trimethylamine N-oxide reductase menaquinol 8 (extracellular) irreversible, periplasmatic, no gene assigned.
- 2-Demethylmenaquinol 8 [cytosol] + H+ [periplasm] + Trimethylamine N-oxide [periplasm] <=> 2-Demethylmenaquinone 8 [cytosol] + H2O [periplasm] + trimethylamine [periplasm]. Trimethylamine N-oxide reductase demethylmenaquinol 8 (extracellular), periplasmatic, no gene assigned.
- 2-Demethylmenaquinone 8 + Hydrogen => 2-Demethylmenaquinol 8 in the cytosol. Hydrogenase (Demethylmenaquinone-8: 2 protons) (EC 1.12.99.6), encoded by (SEEN978_RS38150 or SEEN978_RS40750 or SEEN978_RS25680) and (SEEN978_RS40745 or SEEN978_RS38155 or SEEN978_RS25695).
- 2-Demethylmenaquinol 8 + Dimethyl sulfoxide => 2-Demethylmenaquinone 8 + Dimethyl sulfide + H2O in the cytosol. Dimethyl sulfoxide reductase (Demethylmenaquinol 8) (EC 1.8.5.3), encoded by (SEEN978_RS28745 or SEEN978_RS37455 or SEEN978_RS28130) and (SEEN978_RS37460 or SEEN978_RS28750) and (SEEN978_RS37465 or SEEN978_RS28755).
- 2-Demethylmenaquinone 8 + H+ + NADH => 2-Demethylmenaquinol 8 + NAD+ in the cytosol. NADH dehydrogenase (demethylmenaquinone-8 & 0 protons) (EC 1.6.5.3), encoded by SEEN978_RS26900 or WP_000211053.1.
- 2-Demethylmenaquinol 8 [cytosol] + Dimethyl sulfoxide [periplasm] => 2-Demethylmenaquinone 8 [cytosol] + Dimethyl sulfide [periplasm] + H2O [periplasm]. Dimethyl sulfoxide reductase (2-demethylmenaquinone), periplasmatic, no gene assigned.
- 2-Demethylmenaquinol 8 + H+ + Trimethylamine N-oxide => 2-Demethylmenaquinone 8 + H2O + trimethylamine in the cytosol. Trimethylamine N-oxide reductase (demethylmenaquinol 8) (EC 1.6.6.9), encoded by (SEEN978_RS28750 or SEEN978_RS37460) and (SEEN978_RS28130 or SEEN978_RS28745 or SEEN978_RS37455) and (SEEN978_RS28755 or SEEN978_RS37465).
- Glycerol 3-phosphate + Chinone <=> Dihydroxyacetone phosphate + Hydroquinone in the cytosol. sn-glycerol 3-phosphate:quinone oxidoreductase, encoded by WP_000448180.1.